# Metabolic pathways - Actinomadura graeca (part 6 of 6)
KEGG pathway agra01100
Organism: Actinomadura graeca (Prokaryotes > Bacteria > Actinomycetota > Actinomadura)
The steps and any description are KEGG's general ones. This genome's genes are matched to them by orthology.
Only part of this genome's gene assignments is listed here.

[Further reactions]
7,8-Diaminononanoate <=> 8-Amino-7-(carboxyamino)nonanoate. 7,8-Diaminononanoate + CO2 <=> 8-Amino-7-(carboxyamino)nonanoate (R12933, EC 6.3.3.3). Catalysed by dethiobiotin synthetase: bioD.
3-Oxopimeloyl-CoA <=> Glutaryl-CoA. 3-Oxopimeloyl-CoA + CoA <=> Glutaryl-CoA + Acetyl-CoA (R05586, EC 2.3.1.16). Catalysed by acetyl-CoA acyltransferase: AGRA3207_002557.
Urea <=> HCO3-. Urea + 2 H2O <=> HCO3- + 2 Ammonia (R13420, EC 3.5.1.5). Catalysed by urease subunit alpha: ureC (AGRA3207_003299); urease subunit beta: AGRA3207_003300.
HCO3- <=> CO2. HCO3- + H+ <=> CO2 + H2O (R10092, EC 4.2.1.1). Catalysed by carbonic anhydrase: AGRA3207_001467.
Starch <=> Dextrin. Starch <=> Dextrin + Maltose (R02112, EC 3.2.1.1). Catalysed by maltose alpha-D-glucosyltransferase / alpha-amylase: treS (AGRA3207_001021), treS (AGRA3207_006167).
Maltodextrin <=> Maltose. Maltodextrin + H2O <=> Maltose (R11262, EC 3.2.1.1). Catalysed by maltose alpha-D-glucosyltransferase / alpha-amylase: treS.
Maltose <=> alpha,alpha-Trehalose (R01557, EC 5.4.99.16). Catalysed by maltose alpha-D-glucosyltransferase / alpha-amylase: treS.
Maltose <=> D-Glucose. Amylose + n D-Glucose <=> n Maltose (R05196, EC 2.4.1.25). Catalysed by 4-alpha-glucanotransferase: malQ.
Maltose <=> alpha-Maltose 1-phosphate. ATP + Maltose <=> ADP + alpha-Maltose 1-phosphate (R09945, EC 2.7.1.175). Catalysed by maltokinase: AGRA3207_001022.
S-Adenosyl-L-homocysteine <=> S-Inosyl-L-homocysteine. S-Adenosyl-L-homocysteine + H2O <=> S-Inosyl-L-homocysteine + Ammonia (R00193, EC 3.5.4.28). Catalysed by 5-methylthioadenosine/S-adenosylhomocysteine deaminase: AGRA3207_001769.
4a-Hydroxytetrahydrobiopterin <=> Dihydrobiopterin. 4a-Hydroxytetrahydrobiopterin <=> Dihydrobiopterin + H2O (R04734, EC 4.2.1.96). Catalysed by 4a-hydroxytetrahydrobiopterin dehydratase: AGRA3207_000363.
Naringenin <=> Naringenin 7-O-beta-D-glucoside. Naringenin 7-O-beta-D-glucoside + H2O <=> Naringenin + beta-D-Glucose (R13081, EC 3.2.1.21). Catalysed by beta-glucosidase: AGRA3207_003355; beta-glucosidase: AGRA3207_004321.
Tyramine <=> 4-Hydroxyphenylacetaldehyde. Tyramine + H2O + Oxygen <=> 4-Hydroxyphenylacetaldehyde + Ammonia + Hydrogen peroxide (R02382, EC 1.4.3.21, 1.4.3.4). Catalysed by monoamine oxidase: AGRA3207_004765; primary-amine oxidase: AGRA3207_002265.
1,3-Diaminopropane <=> 3-Aminopropanal. 1,3-Diaminopropane + Oxygen + H2O <=> 3-Aminopropanal + Ammonia + Hydrogen peroxide (R03139, EC 1.4.3.21). Catalysed by primary-amine oxidase: AGRA3207_002265.
Ectoine <=> 5-Hydroxyectoine. Ectoine + 2-Oxoglutarate + Oxygen <=> 5-Hydroxyectoine + Succinate + CO2 (R08050, EC 1.14.11.55). Catalysed by ectoine hydroxylase: thpD (AGRA3207_003665), thpD (AGRA3207_006984).
(S)-4-Hydroxymandelonitrile <=> Dhurrin. Dhurrin + H2O <=> (S)-4-Hydroxymandelonitrile + beta-D-Glucose (R10035, EC 3.2.1.21). Catalysed by beta-glucosidase: AGRA3207_003355; beta-glucosidase: AGRA3207_004321.
Dopamine <=> 3,4-Dihydroxyphenylacetaldehyde. Dopamine + H2O + Oxygen <=> 3,4-Dihydroxyphenylacetaldehyde + Ammonia + Hydrogen peroxide (R04300, EC 1.4.3.21, 1.4.3.4). Catalysed by monoamine oxidase: AGRA3207_004765; primary-amine oxidase: AGRA3207_002265.
3-Methoxytyramine <=> 3-Methoxy-4-hydroxyphenylacetaldehyde. 3-Methoxytyramine + H2O + Oxygen <=> 3-Methoxy-4-hydroxyphenylacetaldehyde + Hydrogen peroxide + Ammonia (R04890, EC 1.4.3.4). Catalysed by monoamine oxidase: AGRA3207_004765.
5-Oxoproline <=> L-Glutamate. ATP + 5-Oxoproline + 2 H2O <=> ADP + Orthophosphate + L-Glutamate (R00251, EC 3.5.2.9). Catalysed by 5-oxoprolinase (ATP-hydrolysing) subunit A: AGRA3207_001617.
Propanoate <=> Propanoyl-CoA. ATP + Propanoate + CoA <=> AMP + Diphosphate + Propanoyl-CoA (R00925, EC 6.2.1.1, 6.2.1.17). Catalysed by acetyl-CoA synthetase: acs, AGRA3207_004393; propionyl-CoA synthetase: AGRA3207_000563.
Propanoate <=> Propanoyl phosphate. ATP + Propanoate <=> ADP + Propanoyl phosphate (R01353, EC 2.7.2.1). Catalysed by acetate kinase: AGRA3207_005631.
myo-Inositol 4-phosphate <=> myo-Inositol. myo-Inositol 4-phosphate + H2O <=> myo-Inositol + Orthophosphate (R01186, EC 3.1.3.25). Catalysed by myo-inositol-1(or 4)-monophosphatase: AGRA3207_006969.
Glycerone <=> Glycerone phosphate. Phosphoenolpyruvate + Glycerone <=> Pyruvate + Glycerone phosphate (R01012, EC 2.7.1.121). Catalysed by phosphoenolpyruvate---glycerone phosphotransferase subunit DhaK: dhaK (AGRA3207_003112); phosphoenolpyruvate---glycerone phosphotransferase subunit DhaL: dhaL (AGRA3207_003111).
4-Aminobutyraldehyde <=> 4-Aminobutanoate. 4-Aminobutyraldehyde + NADP+ + H2O <=> 4-Aminobutanoate + NADPH + H+ (R01986, EC 1.2.1.3). Catalysed by aldehyde dehydrogenase (NAD+): AGRA3207_001914, AGRA3207_005401.
4-Aminobutyraldehyde <=> 4-Aminobutanoate. 4-Aminobutyraldehyde + NAD+ + H2O <=> 4-Aminobutanoate + NADH + H+ (R02549, EC 1.2.1.3). Catalysed by aldehyde dehydrogenase (NAD+): AGRA3207_001914, AGRA3207_005401.
N-Methylputrescine <=> 1-Methylpyrrolinium. N-Methylputrescine + Oxygen + H+ <=> 1-Methylpyrrolinium + Hydrogen peroxide + Ammonia (R04027, EC 1.4.3.21). Catalysed by primary-amine oxidase: AGRA3207_002265.
Putrescine <=> 4-Aminobutyraldehyde. Putrescine + 2-Oxoglutarate <=> 4-Aminobutyraldehyde + L-Glutamate (R01155, EC 2.6.1.82). Catalysed by putrescine aminotransferase: AGRA3207_002281.
5-Hydroxy-N-formylkynurenine <=> 5-Hydroxykynurenine. 5-Hydroxy-N-formylkynurenine + H2O <=> 5-Hydroxykynurenine + Formate (R04911, EC 3.5.1.9). Catalysed by arylformamidase: AGRA3207_000783.
L-Noradrenaline <=> 3,4-Dihydroxymandelaldehyde. L-Noradrenaline + H2O + Oxygen <=> 3,4-Dihydroxymandelaldehyde + Ammonia + Hydrogen peroxide (R02532, EC 1.4.3.4). Catalysed by monoamine oxidase: AGRA3207_004765.
3,4-Dihydroxymandelaldehyde <=> L-Adrenaline. L-Adrenaline + H2O + Oxygen <=> 3,4-Dihydroxymandelaldehyde + Methylamine + Hydrogen peroxide (R02919, EC 1.4.3.4). Catalysed by monoamine oxidase: AGRA3207_004765.
L-Metanephrine <=> 3-Methoxy-4-hydroxyphenylglycolaldehyde. L-Metanephrine + H2O + Oxygen <=> 3-Methoxy-4-hydroxyphenylglycolaldehyde + Hydrogen peroxide + Methylamine (R04894, EC 1.4.3.4). Catalysed by monoamine oxidase: AGRA3207_004765.
L-Normetanephrine <=> 3-Methoxy-4-hydroxyphenylglycolaldehyde. L-Normetanephrine + H2O + Oxygen <=> 3-Methoxy-4-hydroxyphenylglycolaldehyde + Ammonia + Hydrogen peroxide (R04893, EC 1.4.3.4). Catalysed by monoamine oxidase: AGRA3207_004765.
Creatinine <=> N-Methylhydantoin. Creatinine + H2O <=> N-Methylhydantoin + Ammonia (R02922, EC 3.5.4.21). Catalysed by cytosine/creatinine deaminase: AGRA3207_007133.
N-Methylhydantoin <=> N-Carbamoylsarcosine. ATP + N-Methylhydantoin + 2 H2O <=> ADP + Orthophosphate + N-Carbamoylsarcosine (R03187, EC 3.5.2.14). Catalysed by N-methylhydantoinase B: AGRA3207_006858.
L-Glutamate 5-semialdehyde <=> L-Glutamate. L-Glutamate 5-semialdehyde + NAD+ + H2O <=> L-Glutamate + NADH + H+ (R00245, EC 1.2.1.88). Catalysed by 1-pyrroline-5-carboxylate dehydrogenase: pruA.
3'-Phosphoadenylyl sulfate <=> Adenylyl sulfate. 3'-Phosphoadenylyl sulfate + H2O <=> Adenylyl sulfate + Orthophosphate (R00508, EC 3.1.3.7). Catalysed by 3'(2'), 5'-bisphosphate nucleotidase: AGRA3207_005668.
UDP-L-arabinose <=> UDP-L-arabinofuranose (R09009, EC 5.4.99.9). Catalysed by UDP-galactopyranose mutase: glf.
Lactose <=> alpha-D-Glucose + D-Galactose. Lactose + H2O <=> alpha-D-Glucose + D-Galactose (R01678, EC 3.2.1.23). Catalysed by beta-galactosidase: AGRA3207_001357.
Raffinose <=> Sucrose. Raffinose + H2O <=> D-Galactose + Sucrose (R01103, EC 3.2.1.22). Catalysed by alpha-galactosidase: AGRA3207_001519.
Melibiose <=> D-Glucose. Melibiose + H2O <=> D-Galactose + D-Glucose (R01101, EC 3.2.1.22). Catalysed by alpha-galactosidase: AGRA3207_001519.
D-Gal alpha 1->6D-Gal alpha 1->6D-Glucose <=> D-Galactose. D-Gal alpha 1->6D-Gal alpha 1->6D-Glucose + H2O <=> D-Galactose + Melibiose (R05549, EC 3.2.1.22). Catalysed by alpha-galactosidase: AGRA3207_001519.
Raffinose <=> Stachyose. Stachyose + H2O <=> Raffinose + D-Galactose (R03634, EC 3.2.1.22). Catalysed by alpha-galactosidase: AGRA3207_001519.
sn-Glycerol 3-phosphate <=> Glycerol. sn-Glycerol 3-phosphate + H2O <=> Glycerol + Orthophosphate (R00841, EC 3.1.3.21). Catalysed by glycerol-1-phosphatase: AGRA3207_000682.
sn-Glycerol 3-phosphate <=> Glycerol. ATP + Glycerol <=> ADP + sn-Glycerol 3-phosphate (R00847, EC 2.7.1.30). Catalysed by glycerol kinase: glpK (AGRA3207_000028), glpK (AGRA3207_007571).
N-Acetyl-D-glucosamine 6-phosphate <=> D-Glucosamine 6-phosphate. N-Acetyl-D-glucosamine 6-phosphate + H2O <=> D-Glucosamine 6-phosphate + Acetate (R02059, EC 3.5.1.25). Catalysed by N-acetylglucosamine-6-phosphate deacetylase: nagA (AGRA3207_002914), nagA (AGRA3207_005532).
Lactosylceramide <=> Globotriaosylceramide. H2O + Globotriaosylceramide <=> D-Galactose + Lactosylceramide (R05961, EC 3.2.1.22). Catalysed by alpha-galactosidase: AGRA3207_001519.
Globotriaosylceramide <=> Globoside. H2O + Globoside <=> N-Acetyl-D-galactosamine + Globotriaosylceramide (R05963, EC 3.2.1.52). Catalysed by hexosaminidase: AGRA3207_007822.
GM3 <=> GM2. GM2 + H2O <=> GM3 + N-Acetyl-D-galactosamine (R06004, EC 3.2.1.52). Catalysed by hexosaminidase: AGRA3207_007822.
CDP-diacylglycerol <=> Phosphatidylglycerophosphate. CDP-diacylglycerol + sn-Glycerol 3-phosphate <=> CMP + Phosphatidylglycerophosphate (R01801, EC 2.7.8.5). Catalysed by CDP-diacylglycerol---glycerol-3-phosphate 3-phosphatidyltransferase: pgsA (AGRA3207_006440).
D-Glucose 6-phosphate <=> D-Glucose. ATP + D-Glucose <=> ADP + D-Glucose 6-phosphate (R00299, EC 2.7.1.2). Catalysed by glucokinase: glk; glucokinase: AGRA3207_005739, AGRA3207_006762.
D-Glucose 6-phosphate <=> D-Fructose 6-phosphate (R00771, EC 5.3.1.9). Catalysed by glucose-6-phosphate isomerase: AGRA3207_000620, AGRA3207_000621.
D-Ornithine <=> D-Arginine. D-Arginine + H2O <=> D-Ornithine + Urea (R02458, EC 3.5.3.10). Catalysed by guanidinobutyrase / D-arginase: speB (AGRA3207_005722).
Lactosylceramide <=> Glucosylceramide. Lactosylceramide + H2O <=> Glucosylceramide + D-Galactose (R03355, EC 3.2.1.23). Catalysed by beta-galactosidase: AGRA3207_001357.
Lactosylceramide sulfate <=> Gangliotriaosylceramide-II3 sulfate. Gangliotriaosylceramide-II3 sulfate + H2O <=> Lactosylceramide sulfate + N-Acetyl-D-galactosamine (R12963, EC 3.2.1.52). Catalysed by hexosaminidase: AGRA3207_007822.
Cys-Gly <=> Glycine + L-Cysteine. Cys-Gly + H2O <=> L-Cysteine + Glycine (R00899, EC 3.4.11.2). Catalysed by aminopeptidase N: pepN (AGRA3207_001832).
R-S-Cysteinylglycine <=> S-Substituted L-cysteine. R-S-Cysteinylglycine + H2O <=> S-Substituted L-cysteine + Glycine (R04951, EC 3.4.11.2). Catalysed by aminopeptidase N: pepN.
L-Fuculose 1-phosphate <=> Glycerone phosphate. L-Fuculose 1-phosphate <=> Glycerone phosphate + (S)-Lactaldehyde (R02262, EC 4.1.2.17). Catalysed by L-fuculose-phosphate aldolase: AGRA3207_001135.
4-Hydroxy-2-oxoglutarate <=> Glyoxylate. 4-Hydroxy-2-oxoglutarate <=> Pyruvate + Glyoxylate (R00470, EC 4.1.3.42). Catalysed by 2-dehydro-3-deoxyphosphogluconate aldolase / (4S)-4-hydroxy-2-oxoglutarate aldolase: eda.
Formamide <=> Ammonia. Formamide + H2O <=> Formate + Ammonia (R00524, EC 3.5.1.49). Catalysed by formamidase: AGRA3207_006841.
ITP <=> IMP. ITP + H2O <=> IMP + Diphosphate (R00720, EC 3.6.1.66). Catalysed by XTP/dITP diphosphohydrolase: rdgB.
ITP <=> IDP. ATP + IDP <=> ADP + ITP (R00722, EC 2.7.4.6). Catalysed by nucleoside-diphosphate kinase: ndk.
D-Ribose <=> D-Ribose 5-phosphate. ATP + D-Ribose <=> ADP + D-Ribose 5-phosphate (R01051, EC 2.7.1.15). Catalysed by ribokinase: AGRA3207_002760.
Acyl-[acyl-carrier protein] <=> trans-2,3-Dehydroacyl-[acyl-carrier protein]. Acyl-[acyl-carrier protein] + NADP+ <=> trans-2,3-Dehydroacyl-[acyl-carrier protein] + NADPH + H+ (R01404, EC 1.3.1.104). Catalysed by enoyl-[acyl-carrier protein] reductase III: AGRA3207_002235.
5-Methylcytosine <=> Thymine. 5-Methylcytosine + H2O <=> Thymine + Ammonia (R01411, EC 3.5.4.1). Catalysed by cytosine/creatinine deaminase: AGRA3207_007133.
Cob(I)alamin <=> Cobamide coenzyme. ATP + Cob(I)alamin <=> Triphosphate + Cobamide coenzyme (R01492, EC 2.5.1.17). Catalysed by cob(I)alamin adenosyltransferase: cobO.
Pyridoxal <=> Pyridoxamine. Pyridoxamine + H2O + Oxygen <=> Pyridoxal + Ammonia + Hydrogen peroxide (R01710, EC 1.4.3.5). Catalysed by pyridoxamine 5'-phosphate oxidase: pdxH.
Pyridoxal <=> Pyridoxine. Pyridoxine + Oxygen <=> Pyridoxal + Hydrogen peroxide (R01711, EC 1.4.3.5). Catalysed by pyridoxamine 5'-phosphate oxidase: pdxH.
Imidazole-4-acetaldehyde <=> Imidazole-4-acetate. Imidazole-4-acetaldehyde + NAD+ + H2O <=> Imidazole-4-acetate + NADH + H+ (R04065, EC 1.2.1.3). Catalysed by aldehyde dehydrogenase (NAD+): AGRA3207_001914, AGRA3207_005401.
N-Methylhistamine <=> Methylimidazole acetaldehyde. N-Methylhistamine + H2O + Oxygen <=> Methylimidazole acetaldehyde + Ammonia + Hydrogen peroxide (R04674, EC 1.4.3.4). Catalysed by monoamine oxidase: AGRA3207_004765.
Nicotinamide-beta-riboside <=> Nicotinamide. Nicotinamide-beta-riboside + Orthophosphate <=> Nicotinamide + alpha-D-Ribose 1-phosphate (R02294, EC 2.4.2.1). Catalysed by purine-nucleoside phosphorylase: AGRA3207_003052.
Nicotinamide D-ribonucleotide <=> NAD+. NAD+ + H2O <=> AMP + Nicotinamide D-ribonucleotide (R00103, EC 3.6.1.22). Catalysed by NAD+ diphosphatase: nudC.
Deoxycytidine <=> Deoxyuridine. Deoxycytidine + H2O <=> Deoxyuridine + Ammonia (R02485, EC 3.5.4.5). Catalysed by cytidine deaminase: AGRA3207_003073.
Deoxyuridine <=> Uracil. Deoxyuridine + Orthophosphate <=> Uracil + 2-Deoxy-D-ribose 1-phosphate (R02484, EC 2.4.2.1). Catalysed by purine-nucleoside phosphorylase: AGRA3207_003052.
beta-D-Fructose 6-phosphate <=> alpha-D-Glucose 6-phosphate. alpha-D-Glucose 6-phosphate <=> beta-D-Fructose 6-phosphate (R02740, EC 5.3.1.9). Catalysed by glucose-6-phosphate isomerase: AGRA3207_000620, AGRA3207_000621.
2-Deoxy-D-ribose 5-phosphate <=> D-Glyceraldehyde 3-phosphate. 2-Deoxy-D-ribose 5-phosphate <=> D-Glyceraldehyde 3-phosphate + Acetaldehyde (R01066, EC 4.1.2.4). Catalysed by deoxyribose-phosphate aldolase: deoC (AGRA3207_005400).
2-Deoxy-D-ribose 5-phosphate <=> Deoxyribose. 2-Deoxy-D-ribose 5-phosphate + ADP <=> Deoxyribose + ATP (R02750, EC 2.7.1.15). Catalysed by ribokinase: AGRA3207_002760.
3-Oxoacyl-[acyl-carrier protein] <=> (3R)-3-Hydroxyacyl-[acyl-carrier protein]. (3R)-3-Hydroxyacyl-[acyl-carrier protein] + NADP+ <=> 3-Oxoacyl-[acyl-carrier protein] + NADPH + H+ (R02767, EC 1.1.1.100). Catalysed by 3-oxoacyl-[acyl-carrier protein] reductase: AGRA3207_000537, AGRA3207_000854, fabG, AGRA3207_002384, AGRA3207_005104.
UDP-N-acetylmuramoyl-L-alanine <=> UDP-N-acetylmuramoyl-L-alanyl-D-glutamate. ATP + UDP-N-acetylmuramoyl-L-alanine + D-Glutamate <=> ADP + Orthophosphate + UDP-N-acetylmuramoyl-L-alanyl-D-glutamate (R02783, EC 6.3.2.9). Catalysed by UDP-N-acetylmuramoylalanine--D-glutamate ligase: AGRA3207_006886.
MurAc(oyl-L-Ala-D-gamma-Glu-L-Lys-D-Ala-D-Ala)-diphospho-undecaprenol <=> Undecaprenyl-diphospho-N-acetylmuramoyl-(N-acetylglucosamine)-L-alanyl-gamma-D-glutamyl-L-lysyl-D-alanyl-D-alanine. MurAc(oyl-L-Ala-D-gamma-Glu-L-Lys-D-Ala-D-Ala)-diphospho-undecaprenol + UDP-N-acetyl-alpha-D-glucosamine <=> Undecaprenyl-diphospho-N-acetylmuramoyl-(N-acetylglucosamine)-L-alanyl-gamma-D-glutamyl-L-lysyl-D-alanyl-D-alanine + UDP (R05662, EC 2.4.1.227). Catalysed by UDP-N-acetylglucosamine--N-acetylmuramyl-(pentapeptide) pyrophosphoryl-undecaprenol N-acetylglucosamine transferase: murG.
Undecaprenyl-diphospho-N-acetylmuramoyl-(N-acetylglucosamine)-L-alanyl-gamma-D-glutamyl-L-lysyl-D-alanyl-D-alanine <=> Undecaprenyl-diphospho-N-acetylmuramoyl-(N-acetylglucosamine)-L-alanyl-D-isoglutaminyl-L-lysyl-D-alanyl-D-alanine. ATP + Undecaprenyl-diphospho-N-acetylmuramoyl-(N-acetylglucosamine)-L-alanyl-gamma-D-glutamyl-L-lysyl-D-alanyl-D-alanine + Ammonia <=> ADP + Orthophosphate + Undecaprenyl-diphospho-N-acetylmuramoyl-(N-acetylglucosamine)-L-alanyl-D-isoglutaminyl-L-lysyl-D-alanyl-D-alanine (R05030, EC 6.3.5.13). Catalysed by lipid II isoglutaminyl synthase (glutamine-hydrolysing): AGRA3207_005219; lipid II isoglutaminyl synthase (glutamine-hydrolysing): AGRA3207_005218.
XTP <=> Xanthosine 5'-phosphate. XTP + H2O <=> Xanthosine 5'-phosphate + Diphosphate (R02720, EC 3.6.1.66). Catalysed by XTP/dITP diphosphohydrolase: rdgB.
5-Hydroxyindoleacetaldehyde <=> Serotonin. Serotonin + H2O + Oxygen <=> 5-Hydroxyindoleacetaldehyde + Ammonia + Hydrogen peroxide (R02908, EC 1.4.3.4). Catalysed by monoamine oxidase: AGRA3207_004765.
4-Trimethylammoniobutanal <=> 4-Trimethylammoniobutanoate. 4-Trimethylammoniobutanal + NAD+ + H2O <=> 4-Trimethylammoniobutanoate + NADH + H+ (R03283, EC 1.2.1.3). Catalysed by aldehyde dehydrogenase (NAD+): AGRA3207_001914, AGRA3207_005401.
3-Carboxy-cis,cis-muconate <=> 3,4-Dihydroxybenzoate. 3,4-Dihydroxybenzoate + Oxygen <=> 3-Carboxy-cis,cis-muconate (R01631, EC 1.13.11.3). Catalysed by protocatechuate 3,4-dioxygenase, alpha subunit: pcaG (AGRA3207_000015); protocatechuate 3,4-dioxygenase, beta subunit: pcaH (AGRA3207_000014).
2-Carboxy-2,5-dihydro-5-oxofuran-2-acetate <=> 2-Oxo-2,3-dihydrofuran-5-acetate. 2-Carboxy-2,5-dihydro-5-oxofuran-2-acetate <=> 2-Oxo-2,3-dihydrofuran-5-acetate + CO2 (R03470, EC 4.1.1.44). Catalysed by 4-carboxymuconolactone decarboxylase: AGRA3207_000637, AGRA3207_001972.
Carbamate <=> Carbamoyl phosphate. ATP + Carbamate <=> ADP + Carbamoyl phosphate (R01395, EC 6.3.5.5). Catalysed by carbamoyl-phosphate synthase large subunit: carB; carbamoyl-phosphate synthase small subunit: carA.
Hydrogen selenide <=> Selenophosphoric acid. ATP + Hydrogen selenide + H2O <=> AMP + Selenophosphoric acid + Orthophosphate (R03595, EC 2.7.9.3). Catalysed by selenide, water dikinase: selD (AGRA3207_000565), selD (AGRA3207_001786).
Aminoacetone <=> Methylglyoxal. Aminoacetone + H2O + Oxygen <=> Methylglyoxal + Ammonia + Hydrogen peroxide (R02529, EC 1.4.3.21, 1.4.3.4). Catalysed by monoamine oxidase: AGRA3207_004765; primary-amine oxidase: AGRA3207_002265.
Glutaminyl-tRNA <=> L-Glutamyl-tRNA(Gln). Glutaminyl-tRNA + L-Glutamate + Orthophosphate + ADP <=> L-Glutamyl-tRNA(Gln) + L-Glutamine + ATP + H2O (R03905, EC 6.3.5.7). Catalysed by aspartyl-tRNA(Asn)/glutamyl-tRNA(Gln) amidotransferase subunit A: AGRA3207_001150, AGRA3207_002292, AGRA3207_003663, AGRA3207_005634, gatA (AGRA3207_006196), AGRA3207_007159; aspartyl-tRNA(Asn)/glutamyl-tRNA(Gln) amidotransferase subunit B: gatB (AGRA3207_006197); aspartyl-tRNA(Asn)/glutamyl-tRNA(Gln) amidotransferase subunit C: gatC (AGRA3207_006195).
3-Hydroxyisovaleryl-CoA <=> 3-Methylcrotonyl-CoA. 3-Hydroxyisovaleryl-CoA <=> 3-Methylcrotonyl-CoA + H2O (R04137, EC 4.2.1.17). Catalysed by enoyl-CoA hydratase: AGRA3207_005961.
Globoside <=> alpha-D-Galactosyl-(1->4)-beta-D-galactosyl-(1->4)-beta-D-glucosyl-(1<->1)-ceramide. alpha-D-Galactosyl-(1->4)-beta-D-galactosyl-(1->4)-beta-D-glucosyl-(1<->1)-ceramide + N-Acetyl-D-galactosamine <=> Globoside + H2O (R04184, EC 3.2.1.52). Catalysed by hexosaminidase: AGRA3207_007822.
alpha-D-Galactosyl-(1->4)-beta-D-galactosyl-(1->4)-beta-D-glucosyl-(1<->1)-ceramide <=> Lactosylceramide. alpha-D-Galactosyl-(1->4)-beta-D-galactosyl-(1->4)-beta-D-glucosyl-(1<->1)-ceramide + H2O <=> D-Galactose + Lactosylceramide (R03618, EC 3.2.1.22). Catalysed by alpha-galactosidase: AGRA3207_001519.
(2S,3S)-3-Hydroxy-2-methylbutanoyl-CoA <=> 2-Methylbut-2-enoyl-CoA. (2S,3S)-3-Hydroxy-2-methylbutanoyl-CoA <=> 2-Methylbut-2-enoyl-CoA + H2O (R04204, EC 4.2.1.17). Catalysed by enoyl-CoA hydratase: AGRA3207_005961.
4-Hydroxyphenylethanol <=> 4-Hydroxyphenylacetaldehyde. 4-Hydroxyphenylethanol + NAD+ <=> 4-Hydroxyphenylacetaldehyde + NADH + H+ (R04304, EC 1.1.1.90). Catalysed by aryl-alcohol dehydrogenase: AGRA3207_002073.
N-Acetyl-D-galactosaminyl-(N-acetylneuraminyl)-D-galactosyl-D-glucosylceramide <=> GM3. N-Acetyl-D-galactosaminyl-(N-acetylneuraminyl)-D-galactosyl-D-glucosylceramide + H2O <=> GM3 + N-Acetyl-D-galactosamine (R04586, EC 3.2.1.52). Catalysed by hexosaminidase: AGRA3207_007822.
Phenylpropanoate <=> cis-3-(Carboxy-ethyl)-3,5-cyclo-hexadiene-1,2-diol. Phenylpropanoate + Oxygen + NADH + H+ <=> cis-3-(Carboxy-ethyl)-3,5-cyclo-hexadiene-1,2-diol + NAD+ (R06782, EC 1.14.12.19). Catalysed by 3-phenylpropionate/trans-cinnamate dioxygenase ferredoxin component: AGRA3207_000603.
5-Hydroxyindoleacetaldehyde <=> 5-Hydroxyindoleacetate. 5-Hydroxyindoleacetaldehyde + NAD+ + H2O <=> 5-Hydroxyindoleacetate + H+ + NADH (R04903, EC 1.2.1.3). Catalysed by aldehyde dehydrogenase (NAD+): AGRA3207_001914, AGRA3207_005401.
5-Hydroxykynurenamine <=> 4,6-Dihydroxyquinoline. 5-Hydroxykynurenamine + H2O + Oxygen <=> 4,6-Dihydroxyquinoline + Ammonia + Hydrogen peroxide + H2O (R04908, EC 1.4.3.4). Catalysed by monoamine oxidase: AGRA3207_004765.
Selenohomocysteine <=> L-Selenomethionine. Selenohomocysteine + 5-Methyltetrahydropteroyltri-L-glutamate <=> L-Selenomethionine + Tetrahydropteroyltri-L-glutamate (R09365, EC 2.1.1.13, 2.1.1.14). Catalysed by 5-methyltetrahydrofolate--homocysteine methyltransferase: metH; 5-methyltetrahydropteroyltriglutamate--homocysteine methyltransferase: metE.
L-Selenomethionine <=> Selenomethionyl-tRNA(Met). ATP + L-Selenomethionine + tRNA(Met) <=> AMP + Diphosphate + Selenomethionyl-tRNA(Met) (R04773, EC 6.1.1.10). Catalysed by methionyl-tRNA synthetase: AGRA3207_005648.
GA2 <=> Lactosylceramide. GA2 + H2O <=> Lactosylceramide + N-Acetyl-D-galactosamine (R03492, EC 3.2.1.52). Catalysed by hexosaminidase: AGRA3207_007822.
trans-3-Chloroacrylic acid <=> trans-3-Chloroallyl aldehyde. trans-3-Chloroallyl aldehyde + H2O <=> trans-3-Chloroacrylic acid + 2 H+ (R05237, EC 1.2.1.3). Catalysed by aldehyde dehydrogenase (NAD+): AGRA3207_001914, AGRA3207_005401.
cis-3-Chloroacrylic acid <=> cis-3-Chloroallyl aldehyde. cis-3-Chloroallyl aldehyde + H2O <=> cis-3-Chloroacrylic acid + 2 H+ (R05238, EC 1.2.1.3). Catalysed by aldehyde dehydrogenase (NAD+): AGRA3207_001914, AGRA3207_005401.
Chloroacetic acid <=> Chloroacetaldehyde. Chloroacetaldehyde + NAD+ + H2O <=> Chloroacetic acid + NADH + H+ (R05286, EC 1.2.1.3). Catalysed by aldehyde dehydrogenase (NAD+): AGRA3207_001914, AGRA3207_005401.
Fluorene <=> Fluoren-9-ol. Fluorene + Oxygen + NADH + H+ <=> Fluoren-9-ol + NAD+ + H2O (R05422, EC 1.14.12.12, 1.14.12.-). Catalysed by naphthalene 1,2-dioxygenase ferredoxin component: AGRA3207_001977.
Anthracene <=> Anthracene-cis-1,2-dihydrodiol. Anthracene + Oxygen + NADH + H+ <=> Anthracene-cis-1,2-dihydrodiol + NAD+ (R07704, EC 1.14.12.12). Catalysed by naphthalene 1,2-dioxygenase ferredoxin component: AGRA3207_001977.
(R)-Lipoate <=> Lipoyl-AMP. ATP + (R)-Lipoate <=> Diphosphate + Lipoyl-AMP (R07770, EC 6.3.1.20). Catalysed by lipoate---protein ligase: AGRA3207_005392.
1D-chiro-Inositol <=> 1-Keto-D-chiro-inositol. 1D-chiro-Inositol + NAD+ <=> 1-Keto-D-chiro-inositol + NADH + H+ (R09951, EC 1.1.1.369). Catalysed by myo-inositol 2-dehydrogenase / D-chiro-inositol 1-dehydrogenase: AGRA3207_000898.
Linamarin <=> Acetone cyanohydrin. Linamarin + H2O <=> Acetone cyanohydrin + beta-D-Glucose (R10040, EC 3.2.1.21). Catalysed by beta-glucosidase: AGRA3207_003355; beta-glucosidase: AGRA3207_004321.
(S)-2-Aminobutanoate <=> gamma-L-Glutamyl-L-2-aminobutyrate. ATP + L-Glutamate + (S)-2-Aminobutanoate <=> ADP + Orthophosphate + gamma-L-Glutamyl-L-2-aminobutyrate (R10993, EC 6.3.2.2). Catalysed by glutamate---cysteine ligase: egtA.
(R)-Lipoate <=> Enzyme N6-(lipoyl)lysine. ATP + (R)-Lipoate + [Lipoyl-carrier protein]-L-lysine <=> Protein N6-(lipoyl)lysine + AMP + Diphosphate (R11143, EC 6.3.1.20). Catalysed by lipoate---protein ligase: AGRA3207_005392.
(R)-Lipoate <=> Lipoylprotein. ATP + (R)-Lipoate + Glycine cleavage system H <=> Lipoylprotein + AMP + Diphosphate (R12433, EC 6.3.1.20). Catalysed by lipoate---protein ligase: AGRA3207_005392.
Dihydrolipoate <=> Dihydrolipoyl-AMP. ATP + Dihydrolipoate <=> Dihydrolipoyl-AMP + Diphosphate (R12434). Catalysed by lipoate---protein ligase: AGRA3207_005392.
Daidzin <=> Daidzein. Daidzin + H2O <=> Daidzein + beta-D-Glucose (R13051, EC 3.2.1.21). Catalysed by beta-glucosidase: AGRA3207_003355; beta-glucosidase: AGRA3207_004321.
Acyl-[acyl-carrier protein] + Malonyl-[acyl-carrier protein] <=> 3-Oxoacyl-[acyl-carrier protein] + CO2 + Acyl-carrier protein (R02768, EC 2.3.1.179). Catalysed by 3-oxoacyl-[acyl-carrier-protein] synthase II: AGRA3207_001559, AGRA3207_002236, AGRA3207_002237, AGRA3207_002238, AGRA3207_003370.

[Other genes on the map]
atpB (AGRA3207_002657): F0F1 ATP synthase subunit A [K02108]
AGRA3207_002655: F0F1 ATP synthase subunit B [K02109]
atpE (AGRA3207_002656): ATP synthase F0 subunit C [K02110]
AGRA3207_002653: F0F1 ATP synthase subunit alpha [K02111; EC 7.1.2.2, 7.2.2.1]
atpD (AGRA3207_002651): F0F1 ATP synthase subunit beta [K02112; EC 7.1.2.2, 7.2.2.1]
AGRA3207_002654: F0F1 ATP synthase subunit delta [K02113]
AGRA3207_002650: F0F1 ATP synthase subunit epsilon [K02114]
AGRA3207_002652: F0F1 ATP synthase subunit gamma [K02115]
ctaD (AGRA3207_001669): cytochrome c oxidase subunit I [K02274; EC 7.1.1.9]
ctaD (AGRA3207_003645): cytochrome c oxidase subunit I [K02274; EC 7.1.1.9]
ctaD (AGRA3207_006725): cytochrome c oxidase subunit I [K02274; EC 7.1.1.9]
ctaD (AGRA3207_007039): cytochrome c oxidase subunit I [K02274; EC 7.1.1.9]
coxB (AGRA3207_006724): cytochrome c oxidase subunit II [K02275; EC 7.1.1.9]
AGRA3207_006744: heme-copper oxidase subunit III [K02276; EC 7.1.1.9]
AGRA3207_001464: NAD(P)/FAD-dependent oxidoreductase [K03885; EC 1.6.5.9]
AGRA3207_005707: NAD(P)/FAD-dependent oxidoreductase [K03885; EC 1.6.5.9]
AGRA3207_006745: c-type cytochrome [K03889; EC 7.1.1.8]
AGRA3207_006746: Rieske 2Fe-2S domain-containing protein [K03890; EC 7.1.1.8]
AGRA3207_000931: ubiquinol-cytochrome c reductase cytochrome b subunit [K03891; EC 7.1.1.8]
AGRA3207_006747: ubiquinol-cytochrome c reductase cytochrome b subunit [K03891; EC 7.1.1.8]
AGRA3207_007040: ubiquinol-cytochrome c reductase cytochrome b subunit [K03891; EC 7.1.1.8]
mrdA (AGRA3207_001711): penicillin-binding protein 2 [K05515; EC 3.4.16.4]
dacB (AGRA3207_004636): serine-type D-Ala-D-Ala carboxypeptidase/endopeptidase (penicillin-binding protein 4) [K07259; EC 3.4.16.4, 3.4.21.-]
AGRA3207_003205: M15 family metallopeptidase [K07260; EC 3.4.17.14]
AGRA3207_006726: cytochrome c oxidase subunit 4 [K27109; EC 7.1.1.9]

[Modules complete in this genome]
Valine/isoleucine biosynthesis, pyruvate => valine / 2-oxobutanoate => isoleucine (M00019)
Tryptophan biosynthesis, chorismate => tryptophan (M00023)
C10-C20 isoprenoid biosynthesis, bacteria (M00364)
C10-C20 isoprenoid biosynthesis, archaea (M00365)
Ornithine biosynthesis, glutamate => ornithine (M00028)
De novo purine biosynthesis, PRPP + glutamine => IMP (M00048)
Adenine ribonucleotide biosynthesis, IMP => ADP,ATP (M00049)
Ectoine biosynthesis, aspartate => ectoine (M00033)
beta-Oxidation, acyl-CoA synthesis (M00086)
NADH:quinone oxidoreductase, prokaryotes (M00144)
Citrate cycle, first carbon oxidation, oxaloacetate => 2-oxoglutarate (M00010)
Citrate cycle, second carbon oxidation, 2-oxoglutarate => oxaloacetate (M00011)
Glyoxylate cycle (M00012)
Glycolysis, core module involving three-carbon compounds (M00002)
Gluconeogenesis, oxaloacetate => fructose-6P (M00003)
Glycolysis (Embden-Meyerhof pathway), glucose => pyruvate (M00001)
Pentose phosphate pathway, non-oxidative phase, fructose-6P => ribose-5P (M00007)
Entner-Doudoroff pathway, glucose-6P => glyceraldehyde-3P + pyruvate (M00008)
Citrate cycle (TCA cycle, Krebs cycle) (M00009)
Proline biosynthesis, glutamate => proline (M00015)
Lysine biosynthesis, succinyl-DAP pathway, aspartate => lysine (M00016)
Coenzyme A biosynthesis, pantothenate => CoA (M00120)
Biotin biosynthesis, pimeloyl-ACP/CoA => biotin (M00123)
C5 isoprenoid biosynthesis, non-mevalonate pathway (M00096)
Propanoyl-CoA metabolism, propanoyl-CoA => succinyl-CoA (M00741)
Purine degradation, xanthine => urea (M00546)
Cytochrome bc1 complex respiratory unit (M00151)
Cytochrome c oxidase, prokaryotes (M00155)
Glycine cleavage system (M00621)
UDP-Gal biosynthesis, Gal => UDP-Gal (M00554)
Isoleucine biosynthesis, threonine => 2-oxobutanoate => isoleucine (M00570)
F-type ATPase, prokaryotes and chloroplasts (M00157)
Leucine biosynthesis, 2-oxoisovalerate => 2-oxoisocaproate (M00432)
CAM (Crassulacean acid metabolism), dark (M00168)
Pyruvate oxidation, pyruvate => acetyl-CoA (M00307)
dTDP-L-Rha biosynthesis, Glc-1P => dTDP-L-Rha (M00793)
Lipoic acid biosynthesis, plants and bacteria, octanoyl-ACP => dihydrolipoyl-E2/H (M00881)
Proline metabolism (M00972)
UDP-GlcNAc biosynthesis, prokaryotes, Fru-6P => UDP-GlcNAc (M00909)
Pyridoxal phosphate biosynthesis, R5P + glyceraldehyde-3P + glutamine => pyridoxal-P (M00916)
UDP-MurNAc biosynthesis, Fru-6P => UDP-MurNAc (M00995)
Ornithine-ammonia cycle (M00978)
UDP-Galf biosynthesis, UDP-Glc => UDP-Galf (M01004)

[Related pathways]
Glycolysis / Gluconeogenesis; Citrate cycle (TCA cycle); Pentose phosphate pathway; Pentose and glucuronate interconversions; Fructose and mannose metabolism; Galactose metabolism; Ascorbate and aldarate metabolism; Fatty acid biosynthesis; Fatty acid degradation; Ubiquinone and other terpenoid-quinone biosynthesis; Oxidative phosphorylation; Arginine biosynthesis; Purine metabolism; Pyrimidine metabolism; Alanine, aspartate and glutamate metabolism; Tetracycline biosynthesis; Glycine, serine and threonine metabolism; Monobactam biosynthesis; Cysteine and methionine metabolism; Valine, leucine and isoleucine degradation; Valine, leucine and isoleucine biosynthesis; Lysine biosynthesis; Lysine degradation; Arginine and proline metabolism; Carbapenem biosynthesis; Histidine metabolism; Tyrosine metabolism; Phenylalanine metabolism; Chlorocyclohexane and chlorobenzene degradation; Benzoate degradation; Fluorobenzoate degradation; Tryptophan metabolism; Phenylalanine, tyrosine and tryptophan biosynthesis; Novobiocin biosynthesis; beta-Alanine metabolism; Taurine and hypotaurine metabolism; Selenocompound metabolism; Cyanoamino acid metabolism; D-Amino acid metabolism; Glutathione metabolism; Starch and sucrose metabolism; Other glycan degradation; Other types of O-glycan biosynthesis; Mannose type O-glycan biosynthesis; Amino sugar and nucleotide sugar metabolism; Streptomycin biosynthesis; Polyketide sugar unit biosynthesis; Neomycin, kanamycin and gentamicin biosynthesis; Acarbose and validamycin biosynthesis; Lipopolysaccharide biosynthesis; O-Antigen nucleotide sugar biosynthesis; O-Antigen repeat unit biosynthesis; Exopolysaccharide biosynthesis; Peptidoglycan biosynthesis; Teichoic acid biosynthesis; Glycerolipid metabolism; Inositol phosphate metabolism; Glycerophospholipid metabolism; Ether lipid metabolism; alpha-Linolenic acid metabolism; Sphingolipid metabolism; Pyruvate metabolism; Dioxin degradation; Xylene degradation; Toluene degradation; Polycyclic aromatic hydrocarbon degradation; Chloroalkane and chloroalkene degradation; Naphthalene degradation; Aminobenzoate degradation; Glyoxylate and dicarboxylate metabolism; Nitrotoluene degradation; Propanoate metabolism; Ethylbenzene degradation; Styrene degradation; Butanoate metabolism; C5-Branched dibasic acid metabolism; One carbon pool by folate; Methane metabolism; Carbon fixation by Calvin cycle; Other carbon fixation pathways; Thiamine metabolism; Riboflavin metabolism; Vitamin B6 metabolism; Nicotinate and nicotinamide metabolism; Pantothenate and CoA biosynthesis; Biotin metabolism; Lipoic acid metabolism; Folate biosynthesis; Porphyrin metabolism; Terpenoid backbone biosynthesis; Limonene degradation; Carotenoid biosynthesis; Pinene, camphor and geraniol degradation; Sesquiterpenoid and triterpenoid biosynthesis; Nitrogen metabolism; Sulfur metabolism; Caprolactam degradation; Degradation of flavonoids; Steroid degradation; Biosynthesis of various alkaloids; Biosynthesis of various antibiotics; Biosynthesis of various plant secondary metabolites; Biosynthesis of unsaturated fatty acids; Biosynthesis of siderophore group nonribosomal peptides; Biosynthesis of vancomycin group antibiotics; Biosynthesis of type II polyketide backbone; Biosynthesis of type II polyketide products; Biosynthesis of enediyne antibiotics
